Glycine, serine, alanine, and threonine metabolism in Comamonas testosteroni NBRC 100989
Subsystem of AGORA2 Comamonas testosteroni NBRC 100989, a genome-scale metabolic model of Comamonas testosteroni NBRC 100989, version 2.01. It holds 20 reactions and 25 genes.

reaction | equation | compartment | EC | gene rule | PMID
ASPKi: aspartate kinase, irreversible | L-aspartate + ATP → 4-Phospho-L-aspartate + ADP | cytosol | - | 1111078.3.3717.peg | -
ASAD: aspartate-semialdehyde dehydrogenase | L-Aspartate 4-semialdehyde + NADP+ + phosphate ⇌ 4-Phospho-L-aspartate + H+ + NADPH | cytosol | 1.2.1.11 | 1111078.3.3912_2.peg | -
CHOLD: choline dehydrogenase | Choline + NAD+ → betaine aldehyde + H+ + NADH | cytosol | 1.1.1.-, 1.1.1.1 | COMTE_RS02770 or COMTE_RS22115 or COMTE_RS12470 | -
GLYD: glycerate dehydrogenase | H+ + 3-hydroxypyruvate + NADH ⇌ D-glycerate + NAD+ | cytosol | 1.1.1.29 | COMTE_RS14815 | -
GLYDy: Glycerate dehydrogenase (NADP) | H+ + 3-hydroxypyruvate + NADPH ⇌ D-glycerate + NADP+ | cytosol | 1.1.1.79, 1.1.1.81 | COMTE_RS14815 | -
HSDx: homoserine dehydrogenase (NADH) | L-homoserine + NAD+ ⇌ L-Aspartate 4-semialdehyde + H+ + NADH | cytosol | 1.1.1.3 | 1111078.3.3892.peg | -
HSDy: homoserine dehydrogenase (NADPH) | L-homoserine + NADP+ ⇌ L-Aspartate 4-semialdehyde + H+ + NADPH | cytosol | 1.1.1.3 | 1111078.3.3892.peg | -
HSK: homoserine kinase | ATP + L-homoserine → ADP + H+ + O-phosphonato-L-homoserine(2-) | cytosol | 2.7.1.39 | COMTE_RS17240 | -
THRS: Threonine Synthase | H2O + O-phosphonato-L-homoserine(2-) → phosphate + L-threonine | cytosol | 4.2.3.1 | 1111078.3.3890.peg | -
THRD: L-threonine dehydrogenase | NAD+ + L-threonine → L-2-amino-3-oxobutanoic acid + H+ + NADH | cytosol | 1.1.1.103 | 1111078.3.4147.peg | -
THRD_L: L-Threonine Deaminase | L-threonine → 2-Oxobutanoate + Ammonium | cytosol | 4.3.1.19 | 1111078.3.1281_2.peg or 1111078.3.1470_2.peg or 1111078.3.1629_3.peg | -
PGCDr: 3-Phospho-D-glycerateNAD+ 2-oxidoreductase | 3-Phospho-D-glycerate + NAD+ ⇌ 3-phosphonatooxypyruvate(3-) + H+ + NADH | cytosol | 1.1.1.95 | 1111078.3.1232.peg or 1111078.3.4977.peg or 1111078.3.596.peg | -
PSERT: Phosphoserine Transaminase | 3-phosphonatooxypyruvate(3-) + L-glutamate → 2-Oxoglutarate + O-Phospho-L-serine | cytosol | 2.6.1.52 | 1111078.3.2878_2.peg | -
PSP_L: Phosphoserine Phosphatase (L-Serine) | H2O + O-Phospho-L-serine → phosphate + L-serine | cytosol | 3.1.3.3 | 1111078.3.1004_4.peg or 1111078.3.4767_4.peg | -
GHMT2r: Glycine Hydroxymethyltransferase, Reversible | L-serine + 5,6,7,8-Tetrahydrofolate ⇌ Glycine + H2O + 5,10-Methylenetetrahydrofolate | cytosol | 2.1.2.1 | 1111078.3.2224.peg | -
GCCa: glycine-cleavage complex | Glycine + H+ + Lipoylprotein → S-Aminomethyldihydrolipoylprotein + CO2 | cytosol | 1.4.4.2 | COMTE_RS18775 | -
GCCb: glycine cleavage complex | S-Aminomethyldihydrolipoylprotein + 5,6,7,8-Tetrahydrofolate → Dihydrolipolprotein + 5,10-Methylenetetrahydrofolate + Ammonium | cytosol | 2.1.2.10 | COMTE_RS18785 and COMTE_RS18790 | -
GCCc: glycine-cleavage complex | Dihydrolipolprotein + NAD+ → H+ + Lipoylprotein + NADH | cytosol | 1.8.1.4 | (COMTE_RS18785 and COMTE_RS18775) or (COMTE_RS18785 and unknown genes | -
SARCOX: sarcosine oxidase | H2O + O2 + Sarcosine → formaldehyde + Glycine + Hydrogen peroxide | cytosol | 1.5.3.1 | COMTE_RS07255 and unknown gene | -
SERD_D: d_Serine deaminase | D-serine → Ammonium + Pyruvate | cytosol | 4.3.1.18 | COMTE_RS10335 | -